acAMD-2_SEED_model (celawson87/reverseEcology): Cysteine and methionine metabolism
Organism: an organism or community that the file does not name
7 reactions and 5 genes.
The model file names no subsystems; reactions are grouped by the subsystem or pathway that their identifiers have in BiGG, VMH, KEGG or MetaCyc, so a group may be only a fragment of its pathway.

1. O3-Acetyl-L-serine acetate-lyase (adding hydrogen sulfide), EC 2.5.1.47
   H2S + O-Acetyl-L-serine => H+ + L-Cysteine + Acetate  (cytosol_0)
   Genes: kb|g.261678.CDS.270

2. Acetyl-CoA:L-homoserine O-acetyltransferase, EC 2.3.1.31
   L-Homoserine + Acetyl-CoA => O-Acetyl-L-homoserine + CoA  (cytosol_0)
   Genes: kb|g.261678.CDS.278

3. O-Acetyl-L-homoserine acetate-lyase (adding methanethiol), EC 2.5.1.49
   O-Acetyl-L-homoserine + H2S2O3 + trdrd => trdox + Homocysteine + Sulfite + Acetate  (cytosol_0)
   Genes: kb|g.261678.CDS.279

4. S-Adenosyl-L-homocysteine hydrolase, EC 3.3.1.1
   H2O + S-Adenosyl-homocysteine <=> Adenosine + Homocysteine  (cytosol_0)
   Genes: kb|g.261678.CDS.861

5. L-methionine:oxidized-thioredoxin S-oxidoreductase, EC 1.8.4.13
   trdox + L-Methionine + H2O <=> L-Methionine S-oxide + trdrd  (cytosol_0)
   Genes: kb|g.261678.CDS.13

6. O-Acetyl-L-homoserine acetate-lyase (adding methanethiol), EC 4.2.99.10
   O-Acetyl-L-homoserine + H2S => H+ + Homocysteine + Acetate  (cytosol_0)
   Genes: kb|g.261678.CDS.279

7. O-Succinyl-L-homoserine succinate-lyase (adding cysteine), EC 2.5.1.48
   H2S + O-Succinyl-L-homoserine => H+ + Succinate + Homocysteine  (cytosol_0)
   Genes: kb|g.261678.CDS.279